Salmonella_KBase_DEMETER (hzauzqy/Exogenous-Nutrients): Terpenoid backbone biosynthesis
Organism: an organism or community that the file does not name
14 reactions and 9 genes.

1. 1-deoxy-D-xylulose 5-phosphate synthase, EC 2.2.1.7
   Glyceraldehyde 3-phosphate + H+ + Pyruvate => CO2 + 1-deoxy-D-xylulose 5-phosphate  (cytosol)
   Genes: Salmonella_bongori_N268_08.fna_assembly.RAST.CDS.382

2. 1-deoxy-D-xylulose reductoisomerase, reversible
   1-deoxy-D-xylulose 5-phosphate + H+ + NADPH <=> 2-C-methyl-D-erythritol 4-phosphate + NADP+  (cytosol)
   Genes: Salmonella_bongori_N268_08.fna_assembly.RAST.CDS.222

3. 2-C-methyl-D-erythritol 4-phosphate cytidylyltransferase, EC 2.7.7.60
   2-C-methyl-D-erythritol 4-phosphate + CTP + H+ => 4-(cytidine 5-diphospho)-2-C-methyl-D-erythritol + Diphosphate  (cytosol)
   Genes: Salmonella_bongori_N268_08.fna_assembly.RAST.CDS.2991

4. 4-(cytidine 5-diphospho)-2-C-methyl-D-erythritol kinase, EC 2.7.1.148
   4-(cytidine 5-diphospho)-2-C-methyl-D-erythritol + ATP => 2-phospho-4-(cytidine 5-diphospho)-2-C-methyl-D-erythritol + ADP + H+  (cytosol)
   Genes: Salmonella_bongori_N268_08.fna_assembly.RAST.CDS.1898

5. 2-C-methyl-D-erythritol 2,4-cyclodiphosphate synthase, EC 4.6.1.12
   2-phospho-4-(cytidine 5-diphospho)-2-C-methyl-D-erythritol => 2-C-methyl-D-erythritol 2,4-cyclodiphosphate + CMP  (cytosol)
   Genes: Salmonella_bongori_N268_08.fna_assembly.RAST.CDS.2990

6. 2C-methyl-D-erythritol 2,4 cyclodiphosphate dehydratase
   2-C-methyl-D-erythritol 2,4-cyclodiphosphate + NADH => 1-hydroxy-2-methyl-2-(E)-butenyl 4-diphosphate + H2O + NAD+  (cytosol)

7. 1-hydroxy-2-methyl-2-(E)-butenyl 4-diphosphate reductase (dmpp), EC 1.17.1.2
   1-hydroxy-2-methyl-2-(E)-butenyl 4-diphosphate + H+ + NADH => Dimethylallyl diphosphate + H2O + NAD+  (cytosol)
   Genes: Salmonella_bongori_N268_08.fna_assembly.RAST.CDS.48

8. isopentenyl-diphosphateNAD(P)+ oxidoreductase
   1-hydroxy-2-methyl-2-(E)-butenyl 4-diphosphate + H+ + NADPH => H2O + Isopentenyl diphosphate + NADP+  (cytosol)
   Genes: Salmonella_bongori_N268_08.fna_assembly.RAST.CDS.48

9. geranylgeranyltranstransferase, EC 2.5.1.81
   2-trans,6-trans,10-trans-geranylgeranyl diphosphate(3-) + Isopentenyl diphosphate => all-trans-Pentaprenyl diphosphate + Diphosphate  (cytosol)
   Genes: Salmonella_bongori_N268_08.fna_assembly.RAST.CDS.3421

10. trans-pentaprenyltranstransferase, EC 2.5.1.-
   Isopentenyl diphosphate + all-trans-Pentaprenyl diphosphate => all-trans-Hexaprenyl diphosphate + Diphosphate  (cytosol)
   Genes: Salmonella_bongori_N268_08.fna_assembly.RAST.CDS.3421

11. trans-hexaprenyltranstransferase, EC 2.5.1.-
   all-trans-Hexaprenyl diphosphate + Isopentenyl diphosphate => all-trans-Heptaprenyl diphosphate + Diphosphate  (cytosol)
   Genes: Salmonella_bongori_N268_08.fna_assembly.RAST.CDS.3421

12. di-trans,poly-cis-Decaprenyl-diphosphate:isopentenyl-diphosphate
   7 Isopentenyl diphosphate + trans,trans,cis-Geranylgeranyl diphosphate => 7 Diphosphate + Undecaprenyl diphosphate  (cytosol)

13. 1-Deoxy-D-xylulose kinase, EC 2.7.1
   ATP + 1-deoxy-D-xylulose => ADP + 1-deoxy-D-xylulose 5-phosphate + H+  (cytosol)
   Genes: Salmonella_bongori_N268_08.fna_assembly.RAST.CDS.3776

14. solanesyl-diphosphate:4-hydroxybenzoate nonaprenyltransferase
   4-hydroxybenzoate + all-trans-Nonaprenyl diphosphate; solanesyl diphosphate <=> Nonaprenyl-4-hydroxybenzoate + Diphosphate  (cytosol)
   Genes: Salmonella_bongori_N268_08.fna_assembly.RAST.CDS.4263

Genes: Salmonella_bongori_N268_08.fna_assembly.RAST.CDS.1898, Salmonella_bongori_N268_08.fna_assembly.RAST.CDS.48, Salmonella_bongori_N268_08.fna_assembly.RAST.CDS.222, Salmonella_bongori_N268_08.fna_assembly.RAST.CDS.382, Salmonella_bongori_N268_08.fna_assembly.RAST.CDS.3776, Salmonella_bongori_N268_08.fna_assembly.RAST.CDS.3421, Salmonella_bongori_N268_08.fna_assembly.RAST.CDS.2990, Salmonella_bongori_N268_08.fna_assembly.RAST.CDS.2991, Salmonella_bongori_N268_08.fna_assembly.RAST.CDS.4263